One subsystem of HMR_ecModel (SysBioChalmers/EnzymeConstrained_humanModels), a genome-scale metabolic model of an organism or community that the file does not name: 5 reactions.
The model file names no subsystems; reactions are grouped by the subsystem or pathway that their identifiers have in BiGG, VMH, KEGG or MetaCyc, so a group may be only a fragment of its pathway.

- 3-oxo-dihomo-gamma-linolenoyl-CoA + H+ + NADPH → 3(S)-hydroxy-dihomo-gamma-linolenoyl-CoA + NADP+ in the cytosol. HMR 2374, no gene assigned.
- 3(S)-hydroxy-dihomo-gamma-linolenoyl-CoA → H2O + trans-2-cis,cis,cis-8,11,14-eicosatetraenoyl-CoA in the cytosol. HMR 2376, no gene assigned.
- (2E,7Z,10Z,13Z,16Z)-docosapentaenoyl-CoA + H+ + NADPH → (7Z,10Z,13Z,16Z)-docosatetraenoyl-CoA + NADP+ in the cytosol. HMR 2391, no gene assigned.
- (7Z,10Z,13Z,16Z)-docosatetraenoyl-CoA + H+ + NADPH + O2 → (4Z,7Z,10Z,13Z,16Z)-docosapentaenoyl-CoA + 2 H2O + NADP+ in the cytosol. HMR 2393, no gene assigned.
- (9Z,12Z,15Z,18Z)-tetracosatetraenoyl-CoA + H+ + NADPH + O2 → (6Z,9Z,12Z,15Z,18Z)-tetracosapentaenoyl-CoA + 2 H2O + NADP+ in the cytosol. HMR 2403, no gene assigned.

Subsystem: Omega-6 fatty acid metabolism